iJM658 (Fxe/biomodels): Benzoate degradation
Organism: an organism or community that the file does not name
13 reactions and 14 genes.

reaction | equation | compartment | EC | gene rule | PMID
R01298: p-hydroxybenzoate 3-monooxygenase | O2 + 4HBZ + NADPH + H -> PCACE + H2O + NADP | cytosol | - | CgS9114_14247 | -
R01631: protocatechuate 3,4-dioxygenase | O2 + PCACE -> 3CMUCON + 2 H | cytosol | - | CgS9114_08811 and CgS9114_08816 | -
R03307: 3-carboxy-cis,cis-muconate cycloisomerase | 3CMUCON + H <-> 2C25DHO | cytosol | - | CgS9114_08821 | -
R03470: 4-carboxymuconolactone decarboxylase | 2C25DHO + H -> 5ODHF2A + CO2 | cytosol | - | CgS9114_08826 | -
R04260: muconolactone isomerase | DHFUAC <-> 5ODHF2A | cytosol | - | CgS9114_08801 | -
R02991: 3-oxoadipate enol-lactonase | 5ODHF2A + H2O -> 3OA + H | cytosol | - | CgS9114_08836 | -
R02990: 3-oxoadipate CoA-transferase | SUCCOA + 3OA -> 3OACOA + SUCC | cytosol | - | - | -
R00829: 3-oxoadipyl-CoA thiolase | 3OACOA + COA -> SUCCOA + ACCOA | cytosol | - | - | -
R05621: benzoate 1,2-dioxygenase | O2 + BA + H + NADH -> NAD + DBA | cytosol | - | (CgS9114_08776 and CgS9114_08781) and CgS9114_08786 | -
R00813: 1,6-dihydroxycyclohexa-2,4-diene-1-carboxylate dehydrogenase | NAD + DBA -> CO2 + NADH + ANIL | cytosol | - | CgS9114_08771 | -
R07700: additional reaction2 | O2 + 3 H + ANIL -> CCL + NH3 | cytosol | - | - | -
R00817: catechol 1,2-dioxygenase | O2 + CCL -> 2 H + MUCO | cytosol | - | CgS9114_03388 and CgS9114_08791 | -
R03959: 2,5-Dihydro-5-oxofuran-2-acetate lyase (decyclizing) | DHFUAC <-> H + MUCO | cytosol | - | CgS9114_08796 | -

Genes: CgS9114_14247, CgS9114_08811, CgS9114_08816, CgS9114_08821, CgS9114_08826, CgS9114_08776, CgS9114_08781, CgS9114_08786, CgS9114_08771, CgS9114_03388, CgS9114_08791, CgS9114_08796, CgS9114_08801, CgS9114_08836